phenyl adenosylcobamide biosynthesis from adenosylcobinamide-GDP in an organism or community that the file does not name
Subsystem of C_difficile_630 (cumbof/muODE), a genome-scale metabolic model of an organism or community that the file does not name. It holds 4 reactions and 1 gene.

reaction | equation | compartment | EC | gene rule | PMID
rxn03150_c0: alpha-ribazole 5-phosphate phosphatase | H2O + alpha-Ribazole 5'-phosphate => Phosphate + alpha-Ribazole | cytosol | 3.1.3.73 | - | -
rxn03538_c0: Adenosylcobalamin 5'-phosphate synthase | alpha-Ribazole + Adenosylcobinamide-GDP <=> H+ + GMP + Calomide | cytosol | 2.7.8.26 | NC_009089_1_3563 | -
rxn46006_c0: adenosylcobinamide-GDP ribazoletransferase | Adenosylcobinamide-GDP + N1-(5-Phospho-alpha-D-ribosyl)-5-hydroxybenzimidazole => H+ + GMP + Coalpha-[alpha-(5-hydroxybenzimidazolyl)]-Cobeta-adenosylcobamide 5'-phosphate | cytosol | 2.7.8.26 | NC_009089_1_3563 | -
rxn48494_c0: adenosylcobalamin/?-ribazole phosphatase | H2O + Coalpha-[alpha-(5-hydroxybenzimidazolyl)]-Cobeta-adenosylcobamide 5'-phosphate => Phosphate + Coalpha-[alpha-(5-hydroxybenzimidazolyl)]-Cobeta-adenosylcobamide | cytosol | 3.1.3.73 | - | -